# Cardiolipin Biosynthesis CL(16:0/i-16:0/24:0/a-25:0) (SMP0208608)

Organism: Homo sapiens
Category: Metabolite Pathway / Metabolic

## Description
Cardiolipin (CL) is an important component of the inner mitochondrial membrane where it constitutes about 20% of the total lipid composition. It is essential for the optimal function of numerous enzymes that are involved in mitochondrial energy metabolism (Wikipedia). Cardiolipin biosynthesis occurs mainly in the mitochondria, but there also exists an alternative synthesis route for CDP-diacylglycerol that takes place in the endoplasmic reticulum. This second route may supplement this pathway. All membrane-localized enzymes are coloured dark green in the image. First, dihydroxyacetone phosphate (or glycerone phosphate) from glycolysis is used by the cytosolic enzyme glycerol-3-phosphate dehydrogenase [NAD(+)] to synthesize sn-glycerol 3-phosphate. Second, the mitochondrial outer membrane enzyme glycerol-3-phosphate acyltransferase esterifies an acyl-group to the sn-1 position of sn-glycerol 3-phosphate to form 1-acyl-sn-glycerol 3-phosphate (lysophosphatidic acid or LPA). Third, the enzyme 1-acyl-sn-glycerol-3-phosphate acyltransferase converts LPA into phosphatidic acid (PA or 1,2-diacyl-sn-glycerol 3-phosphate) by esterifying an acyl-group to the sn-2 position of the glycerol backbone. PA is then transferred to the inner mitochondrial membrane to continue cardiolipin synthesis. Fourth, magnesium-dependent phosphatidate cytidylyltransferase catalyzes the conversion of PA into CDP-diacylglycerol. Fifth, CDP-diacylglycerol--glycerol-3-phosphate 3-phosphatidyltransferase synthesizes phosphatidylglycerophosphate (PGP). Sixth, phosphatidylglycerophosphatase and protein-tyrosine phosphatase dephosphorylates PGP to form phosphatidylglycerol (PG). Last, cardiolipin synthase catalyzes the synthesis of cardiolipin by transferring a phosphatidyl group from a second CDP-diacylglycerol to PG. It requires a divalent metal cation cofactor.

## References
PMID 16678169, PMID 21173190, PMID 22409430, PMID 18238778, PMID 16460752, PMID 24549054, PMID 7772607, PMID 14702039, PMID 17974005